Model Exported from COBRA Toolbox (emilpaulitz/PCM): MetaCyc:nitrogen remobilization from senescing leaves
Organism: an organism or community that the file does not name
6 reactions and 4 genes.

- alpha-Ketoglutarate, 2-Oxoglutarate + Glutamine + 2 H+, proton + 2 Reduced ferredoxin + 0.30047 prot_G00590 → 2 Glutamate + 2 Oxidized ferredoxin in the chloroplast. L-glutamate:ferredoxin oxidoreductase (transaminating) (EC 1.4.7.1), encoded by ATAre_6_2G39970.
- alpha-Ketoglutarate, 2-Oxoglutarate + Glutamine + 2 H+, proton + 2 Reduced ferredoxin + 0.298901 prot_G01358 → 2 Glutamate + 2 Oxidized ferredoxin in the chloroplast. L-glutamate:ferredoxin oxidoreductase (transaminating) (EC 1.4.7.1), encoded by ATAre_6_5G13010.
- alpha-Ketoglutarate, 2-Oxoglutarate + Glutamine + 2 H+, proton + 2 Reduced ferredoxin + 0.409446 prot_G01395 → 2 Glutamate + 2 Oxidized ferredoxin in the chloroplast. L-glutamate:ferredoxin oxidoreductase (transaminating) (EC 1.4.7.1), encoded by ATAre_6_5G51700.
- H2O, water + [FA0705] CoA 2:0 [Acetyl coenzyme A] + Oxaloacetate + 0.44804 prot_standard → H+, proton + Citrate + CoA in the chloroplast. acetyl-CoA:oxaloacetate C-acetyltransferase (thioester-hydrolysing) (EC 2.3.3.1, 2.3.3.3, 2.3.3.5, 2.3.3.16), no gene assigned.
- Citrate + 4.7337 prot_G00498 → H2O, water + cis-Aconitate in the chloroplast. citrate hydro-lyase (cis-aconitate-forming) (EC 4.2.1.3), encoded by ATAre_6_2G13640.
- H2O, water + cis-Aconitate + 4.82473 prot_G00498 → Citrate in the chloroplast. citrate hydro-lyase (cis-aconitate-forming) (reversible) (EC 4.2.1.3), encoded by ATAre_6_2G13640.